Peptidoglycan biosynthesis in Rhodothermus marinus DSM 4252
Subsystem of KBase model GCF_000024845.1, a genome-scale metabolic model of Rhodothermus marinus DSM 4252. It holds 7 reactions and 4 genes.
The model file names no subsystems; reactions are grouped by the subsystem or pathway that their identifiers have in BiGG, VMH, KEGG or MetaCyc, so a group may be only a fragment of its pathway.

reaction | equation | compartment | EC | gene rule | PMID
rxn03901_c0: Undecaprenyl-diphosphate phosphohydrolase | H2O + Bactoprenyl diphosphate -> Phosphate + 2 H+ + Undecaprenylphosphate | cytosol | 3.6.1.27 | RMAR_RS13185 | -
rxn03903_c0: UDPMurAc(oyl-L-Ala-D-gamma-Glu-L-Lys-D-Ala-D-Ala):undecaprenyl-phosphate phospho-N-acetylmuramoyl-pentapeptide-transferase | Undecaprenylphosphate + UDPMurAc(oyl-L-Ala-D-gamma-Glu-L-Lys-D-Ala-D-Ala) <-> UMP + MurAc(oyl-L-Ala-D-gamma-Glu-L-Lys-D-Ala-D-Ala)-diphospho- undecaprenol | cytosol | 2.7.8.13 | RMAR_RS13535 | -
rxn03904_c0: UDP-N-acetylmuramoyl-L-alanyl-gamma-D-glutamyl-meso-2,6-diaminopimeloyl-D-alanyl-D-alanine:undecaprenyl-phosphate phospho-N-acetylmuramoyl-pentapeptide-transferase | Undecaprenylphosphate + UDP-N-acetylmuramoyl-L-alanyl-D-glutamyl-6-carboxy-L-lysyl-D-alanyl- D-alanine <-> UMP + Undecaprenyl-diphospho-N-acetylmuramoyl-L-alanyl-D-glutamyl-meso-2-6-diaminopimeloyl-D-alanyl-D-alanine | cytosol | 2.7.8.13 | RMAR_RS13535 | -
rxn03408_c0: UDP-N-acetyl-D-glucosamine:undecaprenyl-diphospho-N-acetylmuramoyl-L-alanyl-gamma-D-glutamyl-meso-2,6-diaminopimeloyl-D-alanyl-D-alanine 4-beta-N-acetylglucosaminlytransferase | UDP-N-acetylglucosamine + Undecaprenyl-diphospho-N-acetylmuramoyl-L-alanyl-D-glutamyl-meso-2-6-diaminopimeloyl-D-alanyl-D-alanine <-> UDP + Undecaprenyl-diphospho-N-acetylmuramoyl--N-acetylglucosamine-L-ala-D-glu-meso-2-6-diaminopimeloyl-D-ala-D-ala | cytosol | 2.4.1.227 | RMAR_RS13520 | -
rxn03409_c0: Undecaprenyl-diphospho-N-acetylmuramoyl-(N-acetylglucosamine)- | ATP + NH3 + Undecaprenyl-diphospho-N-acetylmuramoyl--N-acetylglucosamine-L-ala-D-glu-meso-2-6-diaminopimeloyl-D-ala-D-ala -> ADP + Phosphate + H+ + Undecaprenyl-diphospho-N-acetylmuramoyl-(N-acetylglucosamine)-L-alanyl-D-glutaminyl-meso-2,6-diaminopimeloyl-D-alanyl-D-alanine | cytosol | 6.3.1.2 | RMAR_RS07200 | -
rxn03933_c0: UDP-N-acetyl-D-glucosamine:N-acetyl-alpha-D-muramyl(oyl-L-Ala-gamma-D-Glu-L-Lys-D-Ala-D-Ala)-diphosphoundecaprenol 4-beta-N-acetylglucosaminlytransferase | UDP-N-acetylglucosamine + MurAc(oyl-L-Ala-D-gamma-Glu-L-Lys-D-Ala-D-Ala)-diphospho- undecaprenol <-> UDP + Undecaprenyl-diphospho-N-acetylmuramoyl-(N-acetylglucosamine)-L-alanyl-gamma-D-glutamyl-L-lysyl-D-alanyl-D-alanine | cytosol | 2.4.1.227 | RMAR_RS13520 | -
rxn03407_c0: Undecaprenyl-diphospho-N-acetylmuramoyl-(N-acetylglucosamine)-L-alanyl-gamma-D-glutamyl-L-lysyl-D-alanyl-D-alanine:ammonia ligase (ADP-forming) | ATP + NH3 + Undecaprenyl-diphospho-N-acetylmuramoyl-(N-acetylglucosamine)-L-alanyl-gamma-D-glutamyl-L-lysyl-D-alanyl-D-alanine -> ADP + Phosphate + H+ + Undecaprenyl-diphospho-N-acetylmuramoyl-(N-acetylglucosamine)-L-alanyl-D-isoglutaminyl-L-lysyl-D-alanyl-D-alanine | cytosol | 6.3.5.- | RMAR_RS07200 | -

Genes: RMAR_RS13520, RMAR_RS13535, RMAR_RS07200, RMAR_RS13185